Bradyrhizobium_sp__Leaf396_SEED_model (roschlec/phdproject): Galactose metabolism
Organism: Bradyrhizobium sp. Leaf396
10 reactions and 18 genes.
The model file names no subsystems; reactions are grouped by the subsystem or pathway that their identifiers have in BiGG, VMH, KEGG or MetaCyc, so a group may be only a fragment of its pathway.

1. ATP:D-tagatose-6-phosphate 1-phosphotransferase (rxn02314_c0), EC 2.7.1.11, 2.7.1.144, 2.7.1.56
   ATP + D-Tagatose 6-phosphate ⇌ ADP + H+ + D-Tagatose 1,6-biphosphate  (cytosol_0)
   Genes: fig|1736363.4.peg.1074 and fig|1736363.4.peg.1074

2. D tagatose 1 6 bisphosphate D glyceraldehyde 3 phosphate lyase glycerone phosphate forming (rxn00787_c0), EC 4.1.2.40
   D-Tagatose 1,6-biphosphate ⇌ Glycerone-phosphate + Glyceraldehyde3-phosphate  (cytosol_0)
   Genes: (fig|1736363.4.peg.7301 or fig|1736363.4.peg.7331) or fig|1736363.4.peg.5267

3. 2 dehydro 3 deoxy D galactonate 6 phosphate D glyceraldehyde 3 phosphate lyase pyruvate forming (rxn00783_c0), EC 4.1.2.21, 4.1.2.55
   2-Dehydro-3-deoxy-D-galactonate 6-phosphate ⇌ Pyruvate + Glyceraldehyde3-phosphate  (cytosol_0)
   Genes: fig|1736363.4.peg.3552 or fig|1736363.4.peg.5935

4. D-Galactonate hydro-lyase (rxn02173_c0), EC 4.2.1.6
   D-Galactonate → H2O + 2-Dehydro-3-deoxy-D-galactonate  (cytosol_0)
   Genes: fig|1736363.4.peg.3753 or fig|1736363.4.peg.3753

5. ATP:2-dehydro-3-deoxy-galactonokinase (rxn02429_c0), EC 2.7.1.178, 2.7.1.58
   ATP + 2-Dehydro-3-deoxy-D-galactonate ⇌ ADP + H+ + 2-Dehydro-3-deoxy-D-galactonate 6-phosphate  (cytosol_0)
   Genes: fig|1736363.4.peg.3553

6. UDPglucose 4-epimerase (rxn00214_c0), EC 5.1.3.2
   UDP-glucose ⇌ UDP-galactose  (cytosol_0)
   Genes: fig|1736363.4.peg.4600 or fig|1736363.4.peg.2573 or fig|1736363.4.peg.3173 or fig|1736363.4.peg.2569 or fig|1736363.4.peg.4905 or fig|1736363.4.peg.6321 or fig|1736363.4.peg.1524 or fig|1736363.4.peg.3280 or fig|1736363.4.peg.4494

7. a-galactosidase (stachyose) (rxn02596_c0), EC 3.2.1.22
   H2O + Stachyose → Galactose + Melitose  (cytosol_0)
   Genes: fig|1736363.4.peg.7069

8. melibiose galactohydrolase (rxn00817_c0), EC 3.2.1.22
   H2O + Melibiose ⇌ D-Glucose + Galactose  (cytosol_0)
   Genes: fig|1736363.4.peg.7069

9. Raffinose galactohydrolase (rxn00818_c0), EC 3.2.1.22
   H2O + Melitose → Sucrose + Galactose  (cytosol_0)
   Genes: fig|1736363.4.peg.7069

10. rxn03838 (rxn03838_c0), EC 3.2.1.22
   H2O + Manninotriose → Galactose + Melibiose  (cytosol_0)
   Genes: fig|1736363.4.peg.7069